Urea cycle in Campylobacter jejuni subsp jejuni D2600
Subsystem of AGORA2 Campylobacter jejuni subsp jejuni D2600, a genome-scale metabolic model of Campylobacter jejuni subsp jejuni D2600, version 2.01. It holds 8 reactions and 8 genes.

1. N-acetylglutamate synthase, EC 2.3.1.1
   Acetyl-CoA + L-glutamate => N-acetyl-L-glutamate(2-) + CoA + H+  (cytosol)
   Genes: 1093789.3.498_2.peg

2. Acetylornithine deacetylase, reversible, EC 3.5.1.14, 3.5.1.16
   N(2)-acetyl-L-ornithine + H2O <=> Acetate + Ornithine  (cytosol)
   Genes: 1093789.3.496_8.peg

3. Glycine Amidinotransferase, Cytosolic, EC 2.1.4.1
   L-arginine + Glycine <=> guanidinoacetic acid + Ornithine  (cytosol)
   Genes: WP_002851728.1 or KY3_RS06200

4. ornithine carbamoyltransferase, EC 2.1.3.3
   Carbamoyl phosphate + Ornithine <=> L-citrulline + H+ + phosphate  (cytosol)
   Genes: 1093789.3.1141_21.peg

5. Ornithine Decarboxylase, EC 4.1.1.17
   H+ + Ornithine => CO2 + Putrescine  (cytosol)
   Genes: KY3_RS06365 or WP_002868178.1

6. Spermidine Synthase, EC 2.5.1.16
   S-Adenosylmethioninamine + Putrescine => 5-Methylthioadenosine + H+ + Spermidine  (cytosol)

7. N-acetyl-g-glutamyl-phosphate reductase, EC 1.2.1.38
   2-acetamido-5-oxopentanoate + NADP+ + phosphate <=> N-acetyl-L-gamma-glutamyl phosphate(3-) + H+ + NADPH  (cytosol)
   Genes: 1093789.3.497_5.peg

8. L-Glutamate 5-Semialdehyde Dehydratase (Spontaneous)
   L-Glutamate 5-semialdehyde => 1-Pyrroline-5-carboxylate + H2O + H+  (cytosol)

Genes: 1093789.3.498_2.peg, 1093789.3.496_8.peg, 1093789.3.497_5.peg, WP_002851728.1, KY3_RS06200, 1093789.3.1141_21.peg, KY3_RS06365, WP_002868178.1